L-leucine biosynthesis in Streptococcus thermophilus JIM 8232
Subsystem of Generated by homology with MetaCyc database (JunGeng/Microbiota-D3), a genome-scale metabolic model of Streptococcus thermophilus JIM 8232. It holds 3 reactions and 3 genes.

1. (2R,3S)-3-isopropylmalate hydro-lyase (2-isopropylmaleate-forming)
   (2R,3S)-3-isopropylmalate <-> 2-isopropylmaleate + H2O  (system)
   Genes: leuD [WP_011226115.1] or WP_011681245.1
   Rhea 10676; KEGG R04001

2. 3-isopropylmalate dehydratase;(2S)-2-isopropylmalate hydro-lyase (2-isopropylmaleate-forming)
   2-isopropylmaleate + H2O <-> (2S)-2-isopropylmalate  (system)
   Genes: leuD [WP_011226115.1] or WP_011681245.1
   Rhea 16296; KEGG R03968

3. 2-isopropylmalate synthase, EC 2.3.3.13
   3-methyl-2-oxobutanoate + acetyl-CoA + H2O -> (2S)-2-isopropylmalate + CoA + H+  (system)
   Genes: WP_014621700.1
   Rhea 21525; KEGG R01213